One subsystem of Burkholderia.gladioli_23_model (LanCong07/maize), a genome-scale metabolic model of Burkholderia gladioli: 7 reactions and 1 gene.
The model file names no subsystems; reactions are grouped by the subsystem or pathway that their identifiers have in BiGG, VMH, KEGG or MetaCyc, so a group may be only a fragment of its pathway.

1. Fatty acid  CoA ligase  hexadecanoate, EC 6.2.1.3
   ATP + Coenzyme A + Hexadecanoate (n-C16:0) => AMP + Palmitoyl-CoA (n-C16:0CoA) + Diphosphate  (cytosol)
   Genes: bin2_SPAdes_re_assembly_contigs_fa_93

2. Fatty acid  CoA ligase  hexadecenoate
   ATP + Coenzyme A + Hexadecenoate (n-C16:1) => AMP + Hexadecenoyl-CoA (n-C16:1CoA) + Diphosphate  (cytosol)
   Genes: bin2_SPAdes_re_assembly_contigs_fa_93

3. Fatty acid  CoA ligase  octadecanoate, EC 6.2.1.3
   ATP + Coenzyme A + Octadecanoate (n-C18:0) => AMP + Diphosphate + Stearoyl-CoA (n-C18:0CoA)  (cytosol)
   Genes: bin2_SPAdes_re_assembly_contigs_fa_93

4. Fatty acid  CoA ligase  octadecenoate
   ATP + Coenzyme A + Octadecenoate (n-C18:1) => AMP + Octadecenoyl-CoA (n-C18:1CoA) + Diphosphate  (cytosol)
   Genes: bin2_SPAdes_re_assembly_contigs_fa_93

5. Fatty-acid--CoA ligase
   ATP + Coenzyme A + Vaccenic acid => AMP + Diphosphate + Vaccenyl coenzyme A  (cytosol)
   Genes: bin2_SPAdes_re_assembly_contigs_fa_93

6. Linoleic acid:CoA ligase (AMP-forming), EC 6.2.1.3
   ATP + Coenzyme A + Linoleic acid (all cis C18:2) n-6 => AMP + Linoleic coenzyme A + Diphosphate  (cytosol)
   Genes: bin2_SPAdes_re_assembly_contigs_fa_93

7. Fatty-acid--CoA ligase (octanoate), EC 6.2.1.3
   ATP + Coenzyme A + Octanoate (n-C8:0) => AMP + Octanoyl-CoA (n-C8:0CoA) + Diphosphate  (cytosol)
   Genes: bin2_SPAdes_re_assembly_contigs_fa_93

Subsystem: Fatty acid activation